One subsystem of KBase model GCF_000147695.2, a genome-scale metabolic model of Thermoanaerobacter wiegelii Rt8.B1: 30 reactions and 57 genes.
The model file names no subsystems; reactions are grouped by the subsystem or pathway that their identifiers have in BiGG, VMH, KEGG or MetaCyc, so a group may be only a fragment of its pathway.

- H2O [cytosol] + ATP [cytosol] + Xylose [extracellular space] -> ADP [cytosol] + Phosphate [cytosol] + H+ [cytosol] + Xylose [cytosol]. D-xylose transport via ABC system, encoded by THEWI_RS01445.
- H2O [cytosol] + ATP [cytosol] + Cbl [extracellular space] -> ADP [cytosol] + Phosphate [cytosol] + H+ [cytosol] + Cbl [cytosol]. Cob(1)alamin transport via ABC system (EC 3.6.3.33), encoded by THEWI_RS04660 and THEWI_RS02120 and THEWI_RS02130.
- Phosphoenolpyruvate [cytosol] + GLUM [extracellular space] <-> Pyruvate [cytosol] + D-Glucosamine phosphate [cytosol]. D-glucosamine transport via PEP:Pyr PTS, encoded by THEWI_RS11480.
- Phosphoenolpyruvate [cytosol] + D-Fructose [extracellular space] <-> Pyruvate [cytosol] + D-fructose-1-phosphate [cytosol]. D-fructose transport via PEP:Pyr PTS, encoded by THEWI_RS11495 and THEWI_RS11490 and THEWI_RS11485 and THEWI_RS12890 and THEWI_RS11480 and THEWI_RS12885.
- Phosphoenolpyruvate [cytosol] + D-Mannitol [extracellular space] <-> Pyruvate [cytosol] + D-mannitol-1-phosphate [cytosol]. mannitol transport via PEP:Pyr PTS, encoded by THEWI_RS11480 and THEWI_RS01940 and THEWI_RS01950.
- Phosphoenolpyruvate [cytosol] + Maltose [extracellular space] <-> Pyruvate [cytosol] + maltose-6-phosphate [cytosol]. maltose transport via PEP:Pyr PTS, encoded by THEWI_RS11480 and THEWI_RS01595.
- Phosphoenolpyruvate [cytosol] + Sucrose [extracellular space] <-> Pyruvate [cytosol] + 6-Phosphosucrose [cytosol]. sucrose transport via PEP:Pyr PTS, encoded by THEWI_RS11480.
- Phosphoenolpyruvate [cytosol] + Dulcose [extracellular space] <-> Pyruvate [cytosol] + Galactitol 1-phosphate [cytosol]. Galactitol transport via PEP:Pyr PTS, encoded by THEWI_RS11480 and THEWI_RS01010 and THEWI_RS00975.
- Phosphoenolpyruvate [cytosol] + N-Acetyl-D-glucosamine [extracellular space] <-> Pyruvate [cytosol] + N-Acetyl-D-glucosamine 6-phosphate [cytosol]. N-Acetyl-D-glucosamine transport via PEP:Pyr PTS, encoded by THEWI_RS11480 and THEWI_RS02575.
- Phosphoenolpyruvate [cytosol] + Ursin [extracellular space] <-> Pyruvate [cytosol] + Arbutin-6P [cytosol]. arbutin transport via PEP:Pyr PTS, encoded by THEWI_RS11480.
- Phosphoenolpyruvate [cytosol] + Sorbitol [extracellular space] <-> Pyruvate [cytosol] + Sorbitol 6-phosphate [cytosol]. D-sorbitol transport via PEP:Pyr PTS, encoded by THEWI_RS01560 and THEWI_RS01565 and THEWI_RS11480.
- Phosphoenolpyruvate [cytosol] + D-Mannose [extracellular space] <-> Pyruvate [cytosol] + D-mannose-6-phosphate [cytosol]. D-mannose transport via PEP:Pyr PTS, encoded by (THEWI_RS10520 and THEWI_RS09485) or (THEWI_RS11480 and THEWI_RS10575 and THEWI_RS09500 and THEWI_RS09480).
- D-Glucose [extracellular space] + Phosphoenolpyruvate [cytosol] <-> Pyruvate [cytosol] + D-glucose-6-phosphate [cytosol]. D-glucose transport via PEP:Pyr PTS, encoded by (THEWI_RS01600 and THEWI_RS02580) or (THEWI_RS11480 and THEWI_RS01600 and THEWI_RS02580) or THEWI_RS01595.
- Phosphoenolpyruvate [cytosol] + TRHL [extracellular space] <-> Pyruvate [cytosol] + Trehalose 6-phosphate [cytosol]. trehalose transport via PEP:Pyr PTS, encoded by THEWI_RS11480.
- H2O [cytosol] + ATP [cytosol] + L-Leucine [extracellular space] -> ADP [cytosol] + Phosphate [cytosol] + H+ [cytosol] + L-Leucine [cytosol]. nonpolar-amino-acid-transporting ATPase (EC 3.6.3.22), encoded by (THEWI_RS03085 and THEWI_RS03630) or (THEWI_RS03090 and THEWI_RS03650) or (THEWI_RS03075 and THEWI_RS03640) or (THEWI_RS03080 and THEWI_RS03635) or THEWI_RS03645.
- H2O [cytosol] + ATP [cytosol] + L-Methionine [extracellular space] -> ADP [cytosol] + Phosphate [cytosol] + L-Methionine [cytosol] + H+ [cytosol]. nonpolar-amino-acid-transporting ATPase (EC 3.6.3.22), encoded by THEWI_RS07340 and THEWI_RS07335.
- H2O [cytosol] + ATP [cytosol] + Choline [extracellular space] -> ADP [cytosol] + Phosphate [cytosol] + H+ [cytosol] + Choline [cytosol]. choline transport via ABC system, encoded by THEWI_RS08855.
- H2O [cytosol] + ATP [cytosol] + D-Methionine [extracellular space] -> ADP [cytosol] + Phosphate [cytosol] + H+ [cytosol] + D-Methionine [cytosol]. D-methionine transport via ABC system (EC 7.4.2.j), encoded by THEWI_RS07340 and THEWI_RS07335.
- H2O [cytosol] + ATP [cytosol] + L-Arabinose [extracellular space] -> ADP [cytosol] + Phosphate [cytosol] + H+ [cytosol] + L-Arabinose [cytosol]. L-arabinose transport via ABC system, encoded by (THEWI_RS09250 and THEWI_RS09255 and THEWI_RS00375) or THEWI_RS09700 or THEWI_RS01450 or THEWI_RS01455 or THEWI_RS01145 or THEWI_RS01460.
- H2O [cytosol] + ATP [cytosol] + Amylotriose [extracellular space] -> ADP [cytosol] + Phosphate [cytosol] + H+ [cytosol] + Amylotriose [cytosol]. ATP phosphohydrolase (disaccharide-importing) (EC 3.6.3.18), encoded by THEWI_RS02500 and THEWI_RS09245 and THEWI_RS08965 and THEWI_RS02505 and THEWI_RS08960 and THEWI_RS08970 and THEWI_RS02495.
- H2O [cytosol] + ATP [cytosol] + Maltose [extracellular space] -> ADP [cytosol] + Phosphate [cytosol] + H+ [cytosol] + Maltose [cytosol]. Maltose-ABC transport (EC 3.6.3.18, 3.6.3.19, 3.A.1.1.-), encoded by (THEWI_RS09250 and THEWI_RS09255 and THEWI_RS00375) or THEWI_RS09700 or (THEWI_RS02500 and THEWI_RS09245 and THEWI_RS08965 and THEWI_RS02505 and THEWI_RS08960 and THEWI_RS08970 and THEWI_RS02495).
- H2O [cytosol] + ATP [cytosol] + BET [extracellular space] -> ADP [cytosol] + Phosphate [cytosol] + H+ [cytosol] + BET [cytosol]. Glycine betaine transport via ABC system (EC 3.A.1.12.-), encoded by THEWI_RS08845 and THEWI_RS08850.
- H2O [cytosol] + ATP [cytosol] + L-Proline [extracellular space] -> ADP [cytosol] + Phosphate [cytosol] + H+ [cytosol] + L-Proline [cytosol]. nonpolar-amino-acid-transporting ATPase (EC 3.6.3.22), encoded by THEWI_RS08845 and THEWI_RS08850.
- Mn2+ [extracellular space] + H+ [extracellular space] -> Mn2+ [cytosol] + H+ [cytosol]. manganese transport in via proton symport (EC 2.A.55.-.-), encoded by THEWI_RS11435.
- H2O [cytosol] + ATP [cytosol] + D-Ribose [extracellular space] -> ADP [cytosol] + Phosphate [cytosol] + H+ [cytosol] + D-Ribose [cytosol]. monosaccharide-transporting ATPase (EC 3.6.3.17), encoded by THEWI_RS10415.
- H2O [cytosol] + ATP [cytosol] + Maltohexaose [extracellular space] -> ADP [cytosol] + Phosphate [cytosol] + H+ [cytosol] + Maltohexaose [cytosol]. maltohexaose transport via ABC system, encoded by (THEWI_RS08965 and THEWI_RS02500) or (THEWI_RS08960 and THEWI_RS09245 and THEWI_RS02495) or (THEWI_RS02505 and THEWI_RS08970).
- H2O [cytosol] + ATP [cytosol] + L-Isoleucine [extracellular space] -> ADP [cytosol] + Phosphate [cytosol] + H+ [cytosol] + L-Isoleucine [cytosol]. nonpolar-amino-acid-transporting ATPase (EC 3.6.3.22), encoded by (THEWI_RS03085 and THEWI_RS03630) or (THEWI_RS03090 and THEWI_RS03650) or (THEWI_RS03075 and THEWI_RS03640) or (THEWI_RS03635 and THEWI_RS03080) or THEWI_RS03645.
- H2O [cytosol] + ATP [cytosol] + L-Glutamine [extracellular space] -> ADP [cytosol] + Phosphate [cytosol] + L-Glutamine [cytosol] + H+ [cytosol]. ATP phosphohydrolase (polar-amino-acid-importing) (EC 3.6.3.21, 7.4.2.1), encoded by THEWI_RS02895.
- H2O [cytosol] + ATP [cytosol] + L-Valine [extracellular space] -> ADP [cytosol] + Phosphate [cytosol] + H+ [cytosol] + L-Valine [cytosol]. nonpolar-amino-acid-transporting ATPase (EC 3.6.3.22), encoded by (THEWI_RS03085 and THEWI_RS03630) or (THEWI_RS03090 and THEWI_RS03650) or (THEWI_RS03075 and THEWI_RS03640) or (THEWI_RS03635 and THEWI_RS03080) or THEWI_RS03645.
- H2O [cytosol] + ATP [cytosol] + D-Glucose [extracellular space] -> ADP [cytosol] + Phosphate [cytosol] + D-Glucose [cytosol] + H+ [cytosol]. D-Glucose-ABC transport (EC 7.5.2.-), encoded by (THEWI_RS09250 and THEWI_RS09255 and THEWI_RS00375) or THEWI_RS09700.

Subsystem: Transport, Inner Membrane